SRR9205559.asm1 (Gibbons-Lab/2021_microbiome_course_data): Transport, extracellular
Organism: an organism or community that the file does not name
40 reactions and 30 genes.
The model file names no subsystems; reactions are grouped by the subsystem or pathway that their identifiers have in BiGG, VMH, KEGG or MetaCyc, so a group may be only a fragment of its pathway.

1. L arabinitol transport via passive diffusion
   L Arabinitol [extracellular space] ⇌ L Arabinitol [cytosol]

2. Acetaldehyde reversible transport
   Acetaldehyde [extracellular space] ⇌ Acetaldehyde [cytosol]
   Genes: none (spontaneous)

3. L alanine reversible transport via proton symport
   L-Alanine [extracellular space] + H+ [extracellular space] → L-Alanine [cytosol] + H+ [cytosol]
   Genes: k141_23_42

4. Alanine-Sodium symporter
   L-Alanine [extracellular space] + Sodium [extracellular space] → L-Alanine [cytosol] + Sodium [cytosol]
   Genes: k141_23_42 or k141_85_290

5. L-asparagine transport in via sodium symport
   L-Asparagine [extracellular space] + Sodium [extracellular space] → L-Asparagine [cytosol] + Sodium [cytosol]
   Genes: k141_85_290

6. Benzoate transport (diffusion)
   Benzoate [extracellular space] ⇌ Benzoate [cytosol]
   Genes: none (spontaneous)

7. CAATPS
   ATP [cytosol] + 2 Calcium [cytosol] + H2O [cytosol] → ADP [cytosol] + 2 Calcium [extracellular space] + H+ [extracellular space] + Phosphate [cytosol]
   Genes: k141_115_91

8. CO2 transporter via diffusion
   CO2 [extracellular space] ⇌ CO2 [cytosol]
   Genes: none (spontaneous)

9. Deoxyribose transport via ABC system
   ATP [cytosol] + Deoxyribose [extracellular space] + H2O [cytosol] → ADP [cytosol] + Deoxyribose [cytosol] + H+ [cytosol] + Phosphate [cytosol]
   Genes: k141_85_69

10. D lactate transport via proton symport
   H+ [extracellular space] + D-Lactate [extracellular space] → H+ [cytosol] + D-Lactate [cytosol]
   Genes: k141_55_108

11. Iron  II  transport
   Fe2+ [extracellular space] → Fe2+ [cytosol]
   Genes: k141_11_20 or k141_23_47 or k141_79_148 or k141_85_78

12. Glycoaldehydye reversible transport
   Glycolaldehyde [extracellular space] ⇌ Glycolaldehyde [cytosol]

13. D-glucose transport in via proton symport
   D-Glucose [extracellular space] + H+ [extracellular space] → D-Glucose [cytosol] + H+ [cytosol]
   Genes: k141_49_19 or k141_85_236

14. Glyceraldehyde facilitated diffusion
   D-Glyceraldehyde [extracellular space] ⇌ D-Glyceraldehyde [cytosol]
   Genes: k141_11_58

15. Glycolate transport via diffusion
   Glycolate [extracellular space] ⇌ Glycolate [cytosol]

16. Glycolate transport via proton symport, reversible
   Glycolate [extracellular space] + H+ [extracellular space] → Glycolate [cytosol] + H+ [cytosol]
   Genes: k141_55_108

17. Glycerol transport via channel
   Glycerol [cytosol] ⇌ Glycerol [extracellular space]
   Genes: k141_11_58

18. Glycine reversible transport via proton symport
   Glycine [extracellular space] + H+ [extracellular space] → Glycine [cytosol] + H+ [cytosol]
   Genes: k141_23_42

19. Glycine transport via sodium symport
   Glycine [extracellular space] + Sodium [extracellular space] → Glycine [cytosol] + Sodium [cytosol]
   Genes: k141_85_290

20. Guanine transport
   Guanine [extracellular space] ⇌ Guanine [cytosol]
   Genes: k141_91_3

21. H2O transport via diffusion
   H2O [extracellular space] ⇌ H2O [cytosol]
   Genes: k141_101_255 or k141_11_58 or k141_49_19 (can also be spontaneous)

22. Potassium reversible transport  via proton symport
   H+ [extracellular space] + Potassium [extracellular space] → H+ [cytosol] + Potassium [cytosol]
   Genes: k141_61_16 or (k141_61_16 and k141_77_93)

23. L lactate reversible transport via proton symport
   H+ [extracellular space] + L-Lactate [extracellular space] → H+ [cytosol] + L-Lactate [cytosol]
   Genes: k141_55_108

24. D mannose transport in via proton symport
   H+ [extracellular space] + D-Mannose [extracellular space] → H+ [cytosol] + D-Mannose [cytosol]
   Genes: k141_49_99

25. Sodium transport (uniport)
   Sodium [extracellular space] → Sodium [cytosol]
   Genes: k141_49_19 or k141_49_8

26. Sodium proton antiporter  HNA is 11
   H+ [extracellular space] + Sodium [cytosol] → H+ [cytosol] + Sodium [extracellular space]
   Genes: k141_4_223 or k141_61_98 or k141_86_87

27. Ammonia reversible transport
   Ammonium [extracellular space] ⇌ Ammonium [cytosol]
   Genes: k141_77_100

28. NO transport (diffusion)
   Nitric oxide [extracellular space] ⇌ Nitric oxide [cytosol]

29. Octadecenoate  n C181  transport in via uniport
   Octadecenoate (n-C18:1) [extracellular space] ⇌ Octadecenoate (n-C18:1) [cytosol]

30. Heme transport
   Protoheme [extracellular space] ⇌ Protoheme [cytosol]

31. Phosphate reversible transport via symport
   H+ [extracellular space] + Phosphate [extracellular space] → H+ [cytosol] + Phosphate [cytosol]
   Genes: k141_56_106 or k141_61_46

32. L proline reversible transport via proton symport
   H+ [extracellular space] + L-Proline [extracellular space] → H+ [cytosol] + L-Proline [cytosol]
   Genes: k141_21_8

33. Na+/Proline-L symporter
   Sodium [extracellular space] + L-Proline [extracellular space] → Sodium [cytosol] + L-Proline [cytosol]
   Genes: k141_49_8

34. Putrescine/ornithine antiporter
   Ornithine [cytosol] + Putrescine [extracellular space] ⇌ Ornithine [extracellular space] + Putrescine [cytosol]

35. Spermidine transport in via proton antiport
   H+ [extracellular space] + Spermidine [cytosol] → H+ [cytosol] + Spermidine [extracellular space]

36. Succinate transport via proton symport
   H+ [extracellular space] + Succinate [extracellular space] → H+ [cytosol] + Succinate [cytosol]
   Genes: k141_7_5

37. Thymine reversible transport via facilated diffusion
   Thymine [extracellular space] ⇌ Thymine [cytosol]
   Genes: k141_91_3

38. Uracil transport via facilated diffusion
   Uracil [extracellular space] ⇌ Uracil [cytosol]
   Genes: k141_77_285 or k141_91_3

39. Urea transport via facilitate diffusion
   Urea [extracellular space] ⇌ Urea [cytosol]
   Genes: k141_11_58 or k141_49_19 or k141_49_8 or k141_93_51

40. D xylose reversible transport
   D-Xylose [extracellular space] ⇌ D-Xylose [cytosol]
   Genes: k141_1_132 or k141_42_142

Genes: k141_23_42, k141_85_290, k141_115_91, k141_85_69, k141_55_108, k141_11_20, k141_23_47, k141_79_148, k141_85_78, k141_49_19, k141_85_236, k141_11_58, k141_91_3, k141_101_255, k141_61_16, k141_77_93, k141_49_99, k141_49_8, k141_4_223, k141_61_98, k141_86_87, k141_77_100, k141_56_106, k141_61_46, k141_21_8, k141_7_5, k141_77_285, k141_93_51, k141_1_132, k141_42_142